Carbon metabolism - Burkholderia humptydooensis MSMB43
KEGG pathway bud01200
Organism: Burkholderia humptydooensis MSMB43 (Prokaryotes > Bacteria > Betaproteobacteria > Burkholderia)
The steps and any description are KEGG's general ones. This genome's genes are matched to them by orthology.
Class: Pathway map

Carbon metabolism is the most basic aspect of life. This map presents an overall view of central carbon metabolism, where the number of carbons is shown for each compound denoted by a circle, excluding a cofactor (CoA, CoM, THF, or THMPT) that is replaced by an asterisk. The map contains carbon utilization pathways of glycolysis (map00010), pentose phosphate pathway (map00030), and citrate cycle (map00020), and six known carbon fixation pathways (map00710 and map00720) as well as some pathways of methane metabolism (map00680). The six carbon fixation pathways are: (1) reductive pentose phosphate cycle (Calvin cycle) in plants and cyanobacteria that perform oxygenic photosynthesis, (2) reductive citrate cycle in photosynthetic green sulfur bacteria and some chemolithoautotrophs, (3) 3-hydroxypropionate bi-cycle in photosynthetic green nonsulfur bacteria, two variants of 4-hydroxybutyrate pathways in Crenarchaeota called (4) hydroxypropionate-hydroxybutyrate cycle and (5) dicarboxylate-hydroxybutyrate cycle, and (6) reductive acetyl-CoA pathway in methanogenic bacteria.

## Pentose phosphate pathway (Pentose phosphate cycle) (module M00004, complete in this genome)
1) beta-D-Glucose 6-phosphate => D-Glucono-1,5-lactone 6-phosphate. beta-D-Glucose 6-phosphate + NADP+ <=> D-Glucono-1,5-lactone 6-phosphate + NADPH + H+ (R02736, EC 1.1.1.363, 1.1.1.49). Catalysed by glucose-6-phosphate 1-dehydrogenase: AQ610_04930, AQ610_18830. Alternatively: beta-D-Glucose 6-phosphate + NAD+ <=> D-Glucono-1,5-lactone 6-phosphate + NADH + H+ (R10907, EC 1.1.1.363). Catalysed by glucose-6-phosphate 1-dehydrogenase: AQ610_04930, AQ610_18830.
2) D-Glucono-1,5-lactone 6-phosphate => 6-Phospho-D-gluconate. D-Glucono-1,5-lactone 6-phosphate + H2O <=> 6-Phospho-D-gluconate (R02035, EC 3.1.1.31). Catalysed by 6-phosphogluconolactonase: AQ610_04925; 6-phosphogluconolactonase: AQ610_12580, AQ610_13560.
3) 6-Phospho-D-gluconate => D-Ribulose 5-phosphate. 6-Phospho-D-gluconate + NADP+ <=> D-Ribulose 5-phosphate + CO2 + NADPH + H+ (R01528, EC 1.1.1.44). Catalysed by 6-phosphogluconate dehydrogenase: AQ610_21910. Alternatively: 6-Phospho-D-gluconate + NAD+ <=> D-Ribulose 5-phosphate + CO2 + NADH + H+ (R10221, EC 1.1.1.343). Catalysed by 6-phosphogluconate dehydrogenase: AQ610_21910.
4) D-Ribulose 5-phosphate <=> D-Xylulose 5-phosphate (R01529, EC 5.1.3.1). Catalysed by ribulose-phosphate 3-epimerase: AQ610_02490.
5) From the product of step 3: D-Ribulose 5-phosphate <=> D-Ribose 5-phosphate. D-Ribose 5-phosphate <=> D-Ribulose 5-phosphate (R01056, EC 5.3.1.6). Catalysed by ribose 5-phosphate isomerase A: AQ610_10470; ribose 5-phosphate isomerase B: AQ610_18800, AQ610_20920.
6) D-Ribose 5-phosphate + D-Xylulose 5-phosphate <=> Sedoheptulose 7-phosphate + D-Glyceraldehyde 3-phosphate. Sedoheptulose 7-phosphate + D-Glyceraldehyde 3-phosphate <=> D-Ribose 5-phosphate + D-Xylulose 5-phosphate (R01641, EC 2.2.1.1). Catalysed by transketolase: AQ610_03145, AQ610_18820.
7) Sedoheptulose 7-phosphate + D-Glyceraldehyde 3-phosphate <=> D-Erythrose 4-phosphate + D-Fructose 6-phosphate (R08575, EC 2.2.1.2). Catalysed by transaldolase: AQ610_13625.
8) D-Erythrose 4-phosphate + D-Xylulose 5-phosphate <=> D-Fructose 6-phosphate + D-Glyceraldehyde 3-phosphate. D-Fructose 6-phosphate + D-Glyceraldehyde 3-phosphate <=> D-Erythrose 4-phosphate + D-Xylulose 5-phosphate (R01067, EC 2.2.1.1). Catalysed by transketolase: AQ610_03145, AQ610_18820.
9) D-Fructose 6-phosphate <=> alpha-D-Glucose 6-phosphate. alpha-D-Glucose 6-phosphate <=> D-Fructose 6-phosphate (R13199, EC 5.3.1.9). Catalysed by glucose-6-phosphate isomerase: AQ610_07935.
10) alpha-D-Glucose 6-phosphate <=> beta-D-Glucose 6-phosphate (R02739, EC 5.3.1.9). Catalysed by glucose-6-phosphate isomerase: AQ610_07935.

## Glycolysis (Embden-Meyerhof pathway), glucose => pyruvate (module M00001, complete in this genome)
1) alpha-D-Glucose => alpha-D-Glucose 6-phosphate. ATP + alpha-D-Glucose <=> ADP + alpha-D-Glucose 6-phosphate (R01786, EC 2.7.1.2). Catalysed by glucokinase: AQ610_04920.
2) alpha-D-Glucose 6-phosphate <=> D-Fructose 6-phosphate. Reaction R13199 (AQ610_07935), as in step 9 of module M00004.
3) D-Fructose 6-phosphate => D-Fructose 1,6-bisphosphate. ATP + D-Fructose 6-phosphate <=> ADP + D-Fructose 1,6-bisphosphate (R00756, EC 2.7.1.11). Catalysed by 6-phosphofructokinase 2: AQ610_30225.
4) D-Fructose 1,6-bisphosphate <=> Glycerone phosphate + D-Glyceraldehyde 3-phosphate (R01068, EC 4.1.2.13). Catalysed by fructose-bisphosphate aldolase, class II: AQ610_15120, AQ610_18825.
5) Glycerone phosphate <=> D-Glyceraldehyde 3-phosphate. D-Glyceraldehyde 3-phosphate <=> Glycerone phosphate (R01015, EC 5.3.1.1). Catalysed by triosephosphate isomerase (TIM): AQ610_13120.
6) D-Glyceraldehyde 3-phosphate <=> 3-Phospho-D-glyceroyl phosphate. D-Glyceraldehyde 3-phosphate + Orthophosphate + NAD+ <=> 3-Phospho-D-glyceroyl phosphate + NADH + H+ (R01061, EC 1.2.1.12). Catalysed by glyceraldehyde 3-phosphate dehydrogenase (phosphorylating): gapA (AQ610_03150).
7) 3-Phospho-D-glyceroyl phosphate <=> 3-Phospho-D-glycerate. ATP + 3-Phospho-D-glycerate <=> ADP + 3-Phospho-D-glyceroyl phosphate (R01512, EC 2.7.2.3). Catalysed by phosphoglycerate kinase: AQ610_15130.
8) 3-Phospho-D-glycerate <=> 2-Phospho-D-glycerate. 2-Phospho-D-glycerate <=> 3-Phospho-D-glycerate (R01518, EC 5.4.2.11). Catalysed by 2,3-bisphosphoglycerate-dependent phosphoglycerate mutase: gpmA (AQ610_16470); 2,3-bisphosphoglycerate-dependent phosphoglycerate mutase: AQ610_03385.
9) 2-Phospho-D-glycerate <=> Phosphoenolpyruvate. 2-Phospho-D-glycerate <=> Phosphoenolpyruvate + H2O (R00658, EC 4.2.1.11). Catalysed by enolase 1/2/3: eno (AQ610_06940).
10) Phosphoenolpyruvate => Pyruvate. ATP + Pyruvate <=> ADP + Phosphoenolpyruvate (R00200, EC 2.7.1.40). Catalysed by pyruvate kinase: AQ610_15125, AQ610_19985.

## Citrate cycle (TCA cycle, Krebs cycle) (module M00009, complete in this genome)
1) Acetyl-CoA + Oxaloacetate <=> Citrate. Citrate + CoA <=> Acetyl-CoA + H2O + Oxaloacetate (R00351, EC 2.3.3.1, 2.3.3.5). Catalysed by citrate synthase: AQ610_14660, gltA (AQ610_22070); 2-methylcitrate synthase: AQ610_20680.
2) Citrate => Isocitrate. Citrate <=> cis-Aconitate + H2O (R01325, EC 4.2.1.3). Catalysed by aconitate hydratase A / 2-methylisocitrate dehydratase: AQ610_12585, acnA (AQ610_22015). Then: Isocitrate <=> cis-Aconitate + H2O (R01900, EC 4.2.1.3). Catalysed by aconitate hydratase A / 2-methylisocitrate dehydratase: AQ610_12585, acnA. Alternatively: Citrate <=> Isocitrate (R01324, EC 4.2.1.3). Catalysed by aconitate hydratase A / 2-methylisocitrate dehydratase: AQ610_12585, acnA.
3) Isocitrate => 2-Oxoglutarate. Isocitrate + NADP+ <=> Oxalosuccinate + NADPH + H+ (R01899, EC 1.1.1.42). Catalysed by isocitrate dehydrogenase: AQ610_14610. Then: Oxalosuccinate <=> 2-Oxoglutarate + CO2 (R00268, EC 1.1.1.42). Catalysed by isocitrate dehydrogenase: AQ610_14610. Alternatively: Isocitrate + NADP+ <=> 2-Oxoglutarate + CO2 + NADPH + H+ (R00267, EC 1.1.1.42). Catalysed by isocitrate dehydrogenase: AQ610_14610.
4) 2-Oxoglutarate + Enzyme N6-(lipoyl)lysine => [Dihydrolipoyllysine-residue succinyltransferase] S-succinyldihydrolipoyllysine. 2-Oxoglutarate + Thiamin diphosphate <=> 3-Carboxy-1-hydroxypropyl-ThPP + CO2 (R00621, EC 1.2.4.2). Catalysed by 2-oxoglutarate dehydrogenase E1 component: sucA (AQ610_10725). Then: 3-Carboxy-1-hydroxypropyl-ThPP + Enzyme N6-(lipoyl)lysine <=> [Dihydrolipoyllysine-residue succinyltransferase] S-succinyldihydrolipoyllysine + Thiamin diphosphate (R03316, EC 1.2.4.2). Catalysed by 2-oxoglutarate dehydrogenase E1 component: sucA. Alternatively: 2-Oxoglutarate + Enzyme N6-(lipoyl)lysine <=> [Dihydrolipoyllysine-residue succinyltransferase] S-succinyldihydrolipoyllysine + CO2 (R01700, EC 1.2.4.2). Catalysed by 2-oxoglutarate dehydrogenase E1 component: sucA.
5) [Dihydrolipoyllysine-residue succinyltransferase] S-succinyldihydrolipoyllysine => Succinyl-CoA + Enzyme N6-(dihydrolipoyl)lysine. Succinyl-CoA + Enzyme N6-(dihydrolipoyl)lysine <=> CoA + [Dihydrolipoyllysine-residue succinyltransferase] S-succinyldihydrolipoyllysine (R02570, EC 2.3.1.61). Catalysed by 2-oxoglutarate dehydrogenase E2 component (dihydrolipoamide succinyltransferase): AQ610_10720.
6) Enzyme N6-(dihydrolipoyl)lysine => Enzyme N6-(lipoyl)lysine. Enzyme N6-(dihydrolipoyl)lysine + NAD+ <=> Enzyme N6-(lipoyl)lysine + NADH + H+ (R07618, EC 1.8.1.4). Catalysed by dihydrolipoyl dehydrogenase: AQ610_06795, AQ610_10715, AQ610_31275.
7) Succinyl-CoA <=> Succinate. ATP + Succinate + CoA <=> ADP + Orthophosphate + Succinyl-CoA (R00405, EC 6.2.1.5). Catalysed by succinyl-CoA synthetase alpha subunit: AQ610_15210; succinyl-CoA synthetase beta subunit: sucC (AQ610_15215). Alternatively: Succinyl-CoA + Acetate <=> Acetyl-CoA + Succinate (R10343, EC 2.8.3.18). Catalysed by succinyl-CoA:acetate CoA-transferase: AQ610_28075.
8) Succinate <=> Fumarate. Quinone + Succinate <=> Hydroquinone + Fumarate (R02164, EC 1.3.5.1). Catalysed by succinate dehydrogenase flavoprotein subunit: AQ610_22055; succinate dehydrogenase iron-sulfur subunit: sdhB (AQ610_22060); succinate dehydrogenase cytochrome b subunit: AQ610_22045; succinate dehydrogenase membrane anchor subunit: AQ610_22050.
9) Fumarate <=> (S)-Malate. (S)-Malate <=> Fumarate + H2O (R01082, EC 4.2.1.2). Catalysed by fumarate hydratase, class I: AQ610_21490; fumarate hydratase, class II: AQ610_05885.
10) (S)-Malate <=> Oxaloacetate. (S)-Malate + NAD+ <=> Oxaloacetate + NADH + H+ (R00342, EC 1.1.1.37). Catalysed by malate dehydrogenase: AQ610_22035.

## Methylcitrate cycle (module M00982, complete in this genome)
1) Oxaloacetate + Propanoyl-CoA <=> 2-Methylcitrate. 2-Methylcitrate + CoA <=> Propanoyl-CoA + Oxaloacetate + H2O (R00931, EC 2.3.3.5). Catalysed by 2-methylcitrate synthase: AQ610_20680.
2) 2-Methylcitrate => 2-Methyl-trans-aconitate. 2-Methylcitrate <=> 2-Methyl-trans-aconitate + H2O (R11263, EC 4.2.1.117). Catalysed by 2-methylcitrate dehydratase (2-methyl-trans-aconitate forming): AQ610_20685.
3) 2-Methyl-trans-aconitate <=> (Z)-But-2-ene-1,2,3-tricarboxylate (R11264, EC 5.3.3.-). Catalysed by 2-methylaconitate isomerase: AQ610_20690.
  Alternative to steps 2-3: 2-Methylcitrate => (Z)-But-2-ene-1,2,3-tricarboxylate. 2-Methylcitrate <=> (Z)-But-2-ene-1,2,3-tricarboxylate + H2O (R04424, EC 4.2.1.79). Catalysed by 2-methylcitrate dehydratase: AQ610_20405, prpD (AQ610_22020).
4) (Z)-But-2-ene-1,2,3-tricarboxylate <=> (2S,3R)-3-Hydroxybutane-1,2,3-tricarboxylate. (2S,3R)-3-Hydroxybutane-1,2,3-tricarboxylate <=> (Z)-But-2-ene-1,2,3-tricarboxylate + H2O (R04425, EC 4.2.1.99). Catalysed by aconitate hydratase A / 2-methylisocitrate dehydratase: AQ610_12585, acnA.
5) (2S,3R)-3-Hydroxybutane-1,2,3-tricarboxylate <=> Succinate. (2S,3R)-3-Hydroxybutane-1,2,3-tricarboxylate <=> Pyruvate + Succinate (R00409, EC 4.1.3.30). Catalysed by isocitrate/methylisocitrate lyase: AQ610_07275; methylisocitrate lyase: prpB (AQ610_20675).
6) Succinate <=> Fumarate. Reaction R02164 (AQ610_22055, sdhB, AQ610_22045, AQ610_22050), as in step 8 of module M00009.
7) Fumarate <=> (S)-Malate. Reaction R01082 (AQ610_21490, AQ610_05885), as in step 9 of module M00009.
8) (S)-Malate <=> Oxaloacetate. Reaction R00342 (AQ610_22035), as in step 10 of module M00009.

## Glyoxylate cycle (module M00012, complete in this genome)
1) Acetyl-CoA + Oxaloacetate <=> Citrate. Reaction R00351 (AQ610_14660, gltA, AQ610_20680), as in step 1 of module M00009.
2) Citrate => cis-Aconitate. Reaction R01325 (AQ610_12585, acnA), as in step 2 of module M00009.
3) cis-Aconitate => Isocitrate. Reaction R01900 (AQ610_12585, acnA), as in step 2 of module M00009.
4) Isocitrate => Glyoxylate. Isocitrate <=> Succinate + Glyoxylate (R00479, EC 4.1.3.1). Catalysed by isocitrate/methylisocitrate lyase: AQ610_07275.
5) Acetyl-CoA + Glyoxylate <=> (S)-Malate. (S)-Malate + CoA <=> Acetyl-CoA + H2O + Glyoxylate (R00472, EC 2.3.3.9). Catalysed by malate synthase: AQ610_07255.
6) (S)-Malate <=> Oxaloacetate. Reaction R00342 (AQ610_22035), as in step 10 of module M00009.

## Entner-Doudoroff pathway, glucose-6P => glyceraldehyde-3P + pyruvate (module M00008, complete in this genome)
1) beta-D-Glucose 6-phosphate => D-Glucono-1,5-lactone 6-phosphate. Reaction R02736 (AQ610_04930, AQ610_18830), as in step 1 of module M00004.
2) D-Glucono-1,5-lactone 6-phosphate => 6-Phospho-D-gluconate. Reaction R02035 (AQ610_04925, AQ610_12580, AQ610_13560), as in step 2 of module M00004.
3) 6-Phospho-D-gluconate => 2-Dehydro-3-deoxy-6-phospho-D-gluconate. 6-Phospho-D-gluconate <=> 2-Dehydro-3-deoxy-6-phospho-D-gluconate + H2O (R02036, EC 4.2.1.12). Catalysed by phosphogluconate dehydratase: AQ610_03255.
4) 2-Dehydro-3-deoxy-6-phospho-D-gluconate <=> D-Glyceraldehyde 3-phosphate + Pyruvate (R05605, EC 4.1.2.14). Catalysed by 2-dehydro-3-deoxyphosphogluconate aldolase / (4S)-4-hydroxy-2-oxoglutarate aldolase: AQ610_03260.

## Glycine cleavage system (module M00621, complete in this genome)
1) Glycine + Lipoylprotein <=> [Protein]-S8-aminomethyldihydrolipoyllysine + CO2 (R03425, EC 1.4.4.2). Catalysed by glycine cleavage system P protein (glycine dehydrogenase): AQ610_00770.
2) [Protein]-S8-aminomethyldihydrolipoyllysine + Tetrahydrofolate <=> Dihydrolipoylprotein + 5,10-Methylenetetrahydrofolate + Ammonia (R04125, EC 2.1.2.10). Catalysed by glycine cleavage system T protein (aminomethyltransferase): AQ610_00780.
3) Dihydrolipoylprotein => Lipoylprotein. Dihydrolipoylprotein + NAD+ <=> Lipoylprotein + NADH + H+ (R03815, EC 1.8.1.4). Catalysed by dihydrolipoyl dehydrogenase: AQ610_06795, AQ610_10715, AQ610_31275.
4) From the substrate of step 2: Glycine + Tetrahydrofolate => Ammonia + 5,10-Methylenetetrahydrofolate. Glycine + Tetrahydrofolate + NAD+ <=> 5,10-Methylenetetrahydrofolate + Ammonia + CO2 + NADH + H+ (R01221, EC 1.4.1.27). Catalysed by glycine cleavage system P protein (glycine dehydrogenase): AQ610_00770; dihydrolipoyl dehydrogenase: AQ610_06795, AQ610_10715, AQ610_31275; glycine cleavage system T protein (aminomethyltransferase): AQ610_00780; glycine cleavage system H protein: AQ610_00775.

## Serine biosynthesis, glycerate-3P => serine (module M00020, complete in this genome)
1) 3-Phospho-D-glycerate => 3-Phosphonooxypyruvate. 3-Phospho-D-glycerate + NAD+ <=> 3-Phosphonooxypyruvate + NADH + H+ (R01513, EC 1.1.1.95). Catalysed by D-3-phosphoglycerate dehydrogenase / 2-oxoglutarate reductase: AQ610_12875, AQ610_18035, AQ610_18885.
2) 3-Phosphonooxypyruvate => O-Phospho-L-serine. O-Phospho-L-serine + 2-Oxoglutarate <=> 3-Phosphonooxypyruvate + L-Glutamate (R04173, EC 2.6.1.52). Catalysed by phosphoserine aminotransferase: AQ610_05560.
3) O-Phospho-L-serine => L-Serine. O-Phospho-L-serine + H2O <=> L-Serine + Orthophosphate (R00582, EC 3.1.3.3). Catalysed by phosphoserine phosphatase: AQ610_08635.

## Cysteine biosynthesis, serine => cysteine (module M00021, complete in this genome)
1) L-Serine => O-Acetyl-L-serine. L-Serine + Acetyl-CoA <=> O-Acetyl-L-serine + CoA (R00586, EC 2.3.1.30). Catalysed by serine O-acetyltransferase: AQ610_07050, AQ610_19695, AQ610_23985.
2) O-Acetyl-L-serine + Hydrogen sulfide => L-Cysteine. O-Acetyl-L-serine + Hydrogen sulfide <=> L-Cysteine + Acetate (R00897, EC 2.5.1.47). Catalysed by cysteine synthase: AQ610_25460, AQ610_28805.

## Phosphate acetyltransferase-acetate kinase pathway, acetyl-CoA => acetate (module M00579, complete in this genome)
1) Acetyl-CoA <=> Acetyl phosphate. Acetyl-CoA + Orthophosphate <=> CoA + Acetyl phosphate (R00230, EC 2.3.1.8). Catalysed by phosphate acetyltransferase: AQ610_30215.
2) Acetyl phosphate <=> Acetate. ATP + Acetate <=> ADP + Acetyl phosphate (R00315, EC 2.7.2.1). Catalysed by acetate kinase: AQ610_30220.

## Reductive pentose phosphate cycle (Calvin cycle) (module M00165, partly present)
1) CO2 + D-Ribulose 1,5-bisphosphate => 3-Phospho-D-glycerate. Reaction R00024. No gene is listed for this step.
2) 3-Phospho-D-glycerate <=> 3-Phospho-D-glyceroyl phosphate. Reaction R01512 (AQ610_15130), as in step 7 of module M00001.
3) 3-Phospho-D-glyceroyl phosphate <=> D-Glyceraldehyde 3-phosphate. Reaction R01061 (gapA), as in step 6 of module M00001.
4) D-Glyceraldehyde 3-phosphate <=> Glycerone phosphate. Reaction R01015 (AQ610_13120), as in step 5 of module M00001.
5) D-Glyceraldehyde 3-phosphate + Glycerone phosphate <=> D-Fructose 1,6-bisphosphate. Reaction R01068 (AQ610_15120, AQ610_18825), as in step 4 of module M00001.
6) D-Fructose 1,6-bisphosphate => D-Fructose 6-phosphate. D-Fructose 1,6-bisphosphate + H2O <=> D-Fructose 6-phosphate + Orthophosphate (R00762, EC 3.1.3.11). Catalysed by fructose-1,6-bisphosphatase I: AQ610_05185.
7) D-Fructose 6-phosphate + D-Glyceraldehyde 3-phosphate <=> D-Erythrose 4-phosphate + D-Xylulose 5-phosphate. Reaction R01067 (AQ610_03145, AQ610_18820), as in step 8 of module M00004.
8) D-Erythrose 4-phosphate + Glycerone phosphate => Sedoheptulose 1,7-bisphosphate. Sedoheptulose 1,7-bisphosphate <=> Glycerone phosphate + D-Erythrose 4-phosphate (R01829, EC 4.1.2.13). Catalysed by fructose-bisphosphate aldolase, class II: AQ610_15120, AQ610_18825.
9) From the product of step 7: D-Erythrose 4-phosphate + D-Fructose 6-phosphate <=> Sedoheptulose 7-phosphate + D-Glyceraldehyde 3-phosphate. Reaction R08575 (AQ610_13625), as in step 7 of module M00004.
10) From the product of step 8: Sedoheptulose 1,7-bisphosphate => Sedoheptulose 7-phosphate. Reaction R01845. No gene is listed for this step.
11) Sedoheptulose 7-phosphate + D-Glyceraldehyde 3-phosphate <=> D-Ribose 5-phosphate + D-Xylulose 5-phosphate. Reaction R01641 (AQ610_03145, AQ610_18820), as in step 6 of module M00004.
12) D-Ribose 5-phosphate <=> D-Ribulose 5-phosphate. Reaction R01056 (AQ610_10470, AQ610_18800, AQ610_20920), as in step 5 of module M00004.
13) From the product of step 11: D-Xylulose 5-phosphate <=> D-Ribulose 5-phosphate. Reaction R01529 (AQ610_02490), as in step 4 of module M00004.
14) D-Ribulose 5-phosphate => D-Ribulose 1,5-bisphosphate. Reaction R01523. No gene is listed for this step.

## Reductive citrate cycle (Arnon-Buchanan cycle) (module M00173, partly present)
1) Acetyl-CoA <=> Pyruvate. Reaction R01196 or R10866. No gene is listed for this step.
2) Pyruvate => Phosphoenolpyruvate. ATP + Pyruvate + H2O <=> AMP + Phosphoenolpyruvate + Orthophosphate (R00199, EC 2.7.9.2). Catalysed by pyruvate, water dikinase: AQ610_07505.
3) Phosphoenolpyruvate => Oxaloacetate. Orthophosphate + Oxaloacetate <=> H2O + Phosphoenolpyruvate + CO2 (R00345, EC 4.1.1.31). Catalysed by phosphoenolpyruvate carboxylase: AQ610_14090.
4) Oxaloacetate <=> (S)-Malate. Reaction R00342 (AQ610_22035), as in step 10 of module M00009.
5) (S)-Malate <=> Fumarate. Reaction R01082 (AQ610_21490, AQ610_05885), as in step 9 of module M00009.
6) Fumarate <=> Succinate. Reaction R02164 (AQ610_22055, sdhB, AQ610_22045, AQ610_22050), as in step 8 of module M00009.
7) Succinate <=> Succinyl-CoA. Reaction R00405 (AQ610_15210, sucC), as in step 7 of module M00009.
8) Succinyl-CoA <=> 2-Oxoglutarate. Reaction R01197. No gene is listed for this step.
9) 2-Oxoglutarate <=> Isocitrate. Reaction R00267 (AQ610_14610), as in step 3 of module M00009.
10) Isocitrate => cis-Aconitate. Reaction R01900 (AQ610_12585, acnA), as in step 2 of module M00009.
11) cis-Aconitate => Citrate. Reaction R01325 (AQ610_12585, acnA), as in step 2 of module M00009.
12) Citrate => (3S)-Citryl-CoA. Reaction R01322. No gene is listed for this step.
13) (3S)-Citryl-CoA => Oxaloacetate + Acetyl-CoA. (3S)-Citryl-CoA <=> Acetyl-CoA + Oxaloacetate (R00354, EC 4.1.3.34). Catalysed by citryl-CoA lyase: AQ610_12675.

## Further reactions
  Acetyl-CoA => Malonyl-CoA. ATP + Acetyl-CoA + HCO3- <=> ADP + Orthophosphate + Malonyl-CoA (R00742, EC 6.4.1.2). Catalysed by acetyl-CoA carboxylase, biotin carboxylase subunit: AQ610_02990; acetyl-CoA carboxylase carboxyl transferase subunit alpha: AQ610_07085, AQ610_26990; acetyl-CoA carboxylase carboxyl transferase subunit beta: AQ610_22160; acetyl-CoA carboxylase biotin carboxyl carrier protein: AQ610_02995.
  3-Hydroxypropionyl-CoA => Propenoyl-CoA. 3-Hydroxypropionyl-CoA <=> Propenoyl-CoA + H2O (R03045, EC 4.2.1.17). Catalysed by 3-hydroxyacyl-CoA dehydrogenase / enoyl-CoA hydratase / 3-hydroxybutyryl-CoA epimerase: AQ610_00095.
  3-Methylfumaryl-CoA => (3S)-Citramalyl-CoA. 3-Methylfumaryl-CoA + H2O <=> (3S)-Citramalyl-CoA (R09282, EC 4.2.1.153). Catalysed by 3-methylfumaryl-CoA hydratase: AQ610_11350.
  Crotonoyl-CoA <=> (S)-3-Hydroxybutanoyl-CoA. (S)-3-Hydroxybutanoyl-CoA <=> Crotonoyl-CoA + H2O (R03026, EC 4.2.1.17). Catalysed by 3-hydroxyacyl-CoA dehydrogenase / enoyl-CoA hydratase / 3-hydroxybutyryl-CoA epimerase: AQ610_00095.
  (S)-3-Hydroxybutanoyl-CoA <=> Acetoacetyl-CoA. (S)-3-Hydroxybutanoyl-CoA + NAD+ <=> Acetoacetyl-CoA + NADH + H+ (R01975, EC 1.1.1.35). Catalysed by 3-hydroxyacyl-CoA dehydrogenase / enoyl-CoA hydratase / 3-hydroxybutyryl-CoA epimerase: AQ610_00095; 3-hydroxyacyl-CoA dehydrogenase: AQ610_07990, AQ610_15725, AQ610_16590.
  Acetoacetyl-CoA <=> Acetyl-CoA. 2 Acetyl-CoA <=> CoA + Acetoacetyl-CoA (R00238, EC 2.3.1.9). Catalysed by acetyl-CoA C-acetyltransferase: AQ610_00100, AQ610_08590, AQ610_08620, AQ610_16825.
  Acetoacetyl-CoA <=> (R)-3-Hydroxybutanoyl-CoA. (R)-3-Hydroxybutanoyl-CoA + NADP+ <=> Acetoacetyl-CoA + NADPH + H+ (R01977, EC 1.1.1.36). Catalysed by acetoacetyl-CoA reductase: AQ610_08595, AQ610_30035.
  Hydrogen peroxide => Oxygen. 2 Hydrogen peroxide <=> Oxygen + 2 H2O (R00009, EC 1.11.1.6). Catalysed by catalase: AQ610_00050, AQ610_19810.
  Glycine => L-Serine. 5,10-Methylenetetrahydrofolate + Glycine + H2O <=> Tetrahydrofolate + L-Serine (R00945, EC 2.1.2.1). Catalysed by glycine hydroxymethyltransferase: glyA (AQ610_04110), glyA (AQ610_27910).
  (S)-Malate <=> Pyruvate. (S)-Malate + NAD+ <=> Pyruvate + CO2 + NADH + H+ (R00214, EC 1.1.1.38). Catalysed by malate dehydrogenase (oxaloacetate-decarboxylating): AQ610_15305.
  Acetate => Acetyl-CoA. ATP + Acetate + CoA <=> AMP + Diphosphate + Acetyl-CoA (R00235, EC 6.2.1.1). Catalysed by acetyl-CoA synthetase: AQ610_11680, AQ610_21505, AQ610_27650.
  10-Formyltetrahydrofolate => 5,10-Methenyltetrahydrofolate. 5,10-Methenyltetrahydrofolate + H2O <=> 10-Formyltetrahydrofolate + H+ (R01655, EC 3.5.4.9). Catalysed by methylenetetrahydrofolate dehydrogenase (NADP+) / methenyltetrahydrofolate cyclohydrolase: AQ610_06770.
  5,10-Methenyltetrahydrofolate => 5,10-Methylenetetrahydrofolate. 5,10-Methylenetetrahydrofolate + NADP+ <=> 5,10-Methenyltetrahydrofolate + NADPH (R01220, EC 1.5.1.5). Catalysed by methylenetetrahydrofolate dehydrogenase (NADP+) / methenyltetrahydrofolate cyclohydrolase: AQ610_06770.
  5,10-Methylenetetrahydrofolate => 5-Methyltetrahydrofolate. 5-Methyltetrahydrofolate + NAD+ <=> 5,10-Methylenetetrahydrofolate + NADH + H+ (R07168, EC 1.5.1.54). Catalysed by methylenetetrahydrofolate reductase (NADH): AQ610_01155.
  3-Oxopropanoate => Acetyl-CoA. 3-Oxopropanoate + CoA + NAD+ <=> Acetyl-CoA + CO2 + NADH + H+ (R00705, EC 1.2.1.18, 1.2.1.27). Catalysed by malonate-semialdehyde dehydrogenase (acetylating) / methylmalonate-semialdehyde dehydrogenase: AQ610_00470, AQ610_26960, AQ610_27645.
  3-Oxopropanoate => Acetyl-CoA. 3-Oxopropanoate + CoA + NADP+ <=> Acetyl-CoA + CO2 + NADPH + H+ (R00706, EC 1.2.1.18). Catalysed by malonate-semialdehyde dehydrogenase (acetylating) / methylmalonate-semialdehyde dehydrogenase: AQ610_00470, AQ610_26960, AQ610_27645.
  2-Dehydro-3-deoxy-D-gluconate => 2-Dehydro-3-deoxy-6-phospho-D-gluconate. ATP + 2-Dehydro-3-deoxy-D-gluconate <=> ADP + 2-Dehydro-3-deoxy-6-phospho-D-gluconate (R01541, EC 2.7.1.45). Catalysed by 2-dehydro-3-deoxygluconokinase: AQ610_08615, AQ610_08870.
  (S)-Malate <=> Pyruvate + CO2. (S)-Malate + NADP+ <=> Pyruvate + CO2 + NADPH + H+ (R00216, EC 1.1.1.40). Catalysed by malate dehydrogenase (oxaloacetate-decarboxylating)(NADP+): AQ610_01350, AQ610_03115.
  D-Ribose 5-phosphate <=> 5-Phospho-alpha-D-ribose 1-diphosphate. ATP + D-Ribose 5-phosphate <=> AMP + 5-Phospho-alpha-D-ribose 1-diphosphate (R01049, EC 2.7.6.1). Catalysed by ribose-phosphate pyrophosphokinase: AQ610_16160, AQ610_19895.
  2-Oxoglutarate <=> L-Glutamate. L-Glutamate + NADP+ + H2O <=> 2-Oxoglutarate + Ammonia + NADPH + H+ (R00248, EC 1.4.1.3). Catalysed by glutamate dehydrogenase (NAD(P)+): AQ610_03295.
  Pyruvate => Acetyl-CoA. Pyruvate + CoA + NAD+ <=> Acetyl-CoA + CO2 + NADH + H+ (R00209, EC 1.2.1.104). Catalysed by pyruvate dehydrogenase E1 component: aceE (AQ610_06785), AQ610_22090; dihydrolipoyl dehydrogenase: AQ610_06795, AQ610_10715, AQ610_31275; pyruvate dehydrogenase E2 component (dihydrolipoyllysine-residue acetyltransferase): AQ610_06790, AQ610_08350.
  Succinate semialdehyde <=> 4-Hydroxybutanoic acid. 4-Hydroxybutanoic acid + NAD+ <=> Succinate semialdehyde + NADH + H+ (R01644, EC 1.1.1.61). Catalysed by 4-hydroxybutyrate dehydrogenase: AQ610_11175.
  Crotonoyl-CoA => Butanoyl-CoA. Butanoyl-CoA + NAD+ <=> Crotonoyl-CoA + NADH + H+ (R01171, EC 1.3.1.44). Catalysed by enoyl-[acyl-carrier protein] reductase / trans-2-enoyl-CoA reductase (NAD+): AQ610_11270.
  2-Oxoglutarate => Succinyl-CoA. 2-Oxoglutarate + CoA + NAD+ <=> Succinyl-CoA + CO2 + NADH + H+ (R08549, EC 1.2.1.105). Catalysed by 2-oxoglutarate dehydrogenase E1 component: sucA; dihydrolipoyl dehydrogenase: AQ610_06795, AQ610_10715, AQ610_31275; 2-oxoglutarate dehydrogenase E2 component (dihydrolipoamide succinyltransferase): AQ610_10720.
  alpha-D-Glucose 6-phosphate <=> beta-D-Fructose 6-phosphate (R02740, EC 5.3.1.9). Catalysed by glucose-6-phosphate isomerase: AQ610_07935.
  L-Serine => Ammonia + Pyruvate. L-Serine <=> Pyruvate + Ammonia (R00220, EC 4.3.1.17, 4.3.1.19). Catalysed by L-serine dehydratase: AQ610_00760, AQ610_23855; threonine dehydratase: AQ610_07750, AQ610_15805, AQ610_24395.
  Ammonia => Carbamoyl phosphate. ATP + Ammonia + HCO3- <=> ADP + Carbamoyl phosphate + H2O (R00150, EC 2.7.2.2). Catalysed by carbamate kinase: AQ610_09785.
  Formate => CO2. Formate + NAD+ <=> H+ + CO2 + NADH (R00519, EC 1.17.1.9). Catalysed by formate dehydrogenase major subunit: AQ610_05270, AQ610_22395, AQ610_22400; formate dehydrogenase iron-sulfur subunit: AQ610_05275, AQ610_22405; formate dehydrogenase subunit delta: AQ610_05265; formate dehydrogenase subunit gamma: AQ610_05280, AQ610_22410.
  D-Gluconic acid => 6-Phospho-D-gluconate. ATP + D-Gluconic acid <=> ADP + 6-Phospho-D-gluconate (R01737, EC 2.7.1.12). Catalysed by gluconokinase: AQ610_03270.
  Formaldehyde => Formate. S-Formylglutathione + H2O <=> Formate + Glutathione (R00527, EC 3.1.2.12). Catalysed by S-formylglutathione hydrolase: AQ610_15010.
  Formaldehyde => Formate. Formaldehyde + NAD+ + H2O <=> Formate + NADH + H+ (R00604, EC 1.2.1.46). Catalysed by glutathione-independent formaldehyde dehydrogenase: AQ610_27920.
  Formaldehyde => Formate. S-(Hydroxymethyl)glutathione + NAD+ <=> S-Formylglutathione + NADH + H+ (R06983, EC 1.1.1.284). Catalysed by S-(hydroxymethyl)glutathione dehydrogenase / alcohol dehydrogenase: AQ610_15015.
  D-Glucono-1,5-lactone => D-Gluconic acid. D-Glucono-1,5-lactone + H2O <=> D-Gluconic acid (R01519, EC 3.1.1.17). Catalysed by gluconolactonase: AQ610_19680.

## Modules complete in this genome
  Serine biosynthesis, glycerate-3P => serine (M00020)
  Cysteine biosynthesis, serine => cysteine (M00021)
  Citrate cycle, first carbon oxidation, oxaloacetate => 2-oxoglutarate (M00010)
  Citrate cycle, second carbon oxidation, 2-oxoglutarate => oxaloacetate (M00011)
  Glyoxylate cycle (M00012)
  Glycolysis, core module involving three-carbon compounds (M00002)
  Pentose phosphate pathway (Pentose phosphate cycle) (M00004)
  PRPP biosynthesis, ribose-5P => PRPP (M00005)
  Pentose phosphate pathway, oxidative phase, glucose-6P => ribulose-5P (M00006)
  Glycolysis (Embden-Meyerhof pathway), glucose => pyruvate (M00001)
  Pentose phosphate pathway, non-oxidative phase, fructose-6P => ribose-5P (M00007)
  Entner-Doudoroff pathway, glucose-6P => glyceraldehyde-3P + pyruvate (M00008)
  Citrate cycle (TCA cycle, Krebs cycle) (M00009)
  Glycine cleavage system (M00621)
  Phosphate acetyltransferase-acetate kinase pathway, acetyl-CoA => acetate (M00579)
  CAM (Crassulacean acid metabolism), dark (M00168)
  Pyruvate oxidation, pyruvate => acetyl-CoA (M00307)
  Methylcitrate cycle (M00982)
